# Glyoxylate and dicarboxylate metabolism - Salinarchaeum sp. IM2453
KEGG pathway saim00630
Organism: Salinarchaeum sp. IM2453 (Prokaryotes > Archaea > Methanobacteriota > Salinarchaeum)
Projected from a reference pathway through KEGG orthologs, so not all of it need apply to this organism.
Class: Metabolism > Carbohydrate metabolism

Glyoxylate cycle (module M00012, complete in this genome):
1. Acetyl-CoA + Oxaloacetate <=> Citrate. Citrate + CoA <=> Acetyl-CoA + H2O + Oxaloacetate (R00351, EC 2.3.3.5). Catalysed by 2-methylcitrate synthase: K0C01_04750.
2. Citrate <=> cis-Aconitate. Citrate <=> cis-Aconitate + H2O (R01325, EC 4.2.1.3). Catalysed by aconitate hydratase A / 2-methylisocitrate dehydratase: K0C01_00675.
3. cis-Aconitate <=> Isocitrate. Isocitrate <=> cis-Aconitate + H2O (R01900, EC 4.2.1.3). Catalysed by aconitate hydratase A / 2-methylisocitrate dehydratase: K0C01_00675.
4. Isocitrate => Glyoxylate. Isocitrate <=> Succinate + Glyoxylate (R00479, EC 4.1.3.1). Catalysed by isocitrate/methylisocitrate lyase: aceA (K0C01_04125).
5. Acetyl-CoA + Glyoxylate => (S)-Malate. L-Malyl-CoA <=> Acetyl-CoA + Glyoxylate (R00473, EC 4.1.3.24). Catalysed by bifunctional (S)-malyl-CoA lyase/thioesterase: K0C01_12450. Then: L-Malyl-CoA + H2O <=> (S)-Malate + CoA (R10612, EC 3.1.2.30). Catalysed by bifunctional (S)-malyl-CoA lyase/thioesterase: K0C01_12450.
6. (S)-Malate <=> Oxaloacetate. (S)-Malate + NAD+ <=> Oxaloacetate + NADH + H+ (R00342, EC 1.1.1.37). Catalysed by malate dehydrogenase: K0C01_04030.

Propanoyl-CoA metabolism, propanoyl-CoA => succinyl-CoA (module M00741, complete in this genome):
1. Propanoyl-CoA => (S)-Methylmalonyl-CoA. ATP + Propanoyl-CoA + HCO3- <=> ADP + Orthophosphate + (S)-Methylmalonyl-CoA (R01859, EC 6.4.1.3). Catalysed by acetyl-CoA/propionyl-CoA/long-chain acyl-CoA carboxylase, biotin carboxylase, biotin carboxyl carrier protein: K0C01_01565, K0C01_10930; acetyl-CoA/propionyl-CoA carboxylase carboxyl transferase subunit: K0C01_01175; acetyl-CoA/propionyl-CoA carboxylase, PccX subunit: K0C01_01180.
2. (S)-Methylmalonyl-CoA => (R)-Methylmalonyl-CoA. (R)-Methylmalonyl-CoA <=> (S)-Methylmalonyl-CoA (R02765, EC 5.1.99.1). Catalysed by methylmalonyl-CoA/ethylmalonyl-CoA epimerase: mce (K0C01_02170).
3. (R)-Methylmalonyl-CoA <=> Succinyl-CoA (R00833, EC 5.4.99.2). Catalysed by methylmalonyl-CoA mutase, N-terminal domain: K0C01_02175, K0C01_10950; methylmalonyl-CoA mutase, C-terminal domain: K0C01_10960.

Further reactions:
  Acetyl-CoA => Acetoacetyl-CoA. 2 Acetyl-CoA <=> CoA + Acetoacetyl-CoA (R00238, EC 2.3.1.9). Catalysed by acetyl-CoA C-acetyltransferase: K0C01_10980, K0C01_12345, K0C01_12460.
  (2S)-Ethylmalonyl-CoA <=> (2R)-Ethylmalonyl-CoA (R09979, EC 5.1.99.1). Catalysed by methylmalonyl-CoA/ethylmalonyl-CoA epimerase: mce.
  2-Phosphoglycolate => Glycolate. 2-Phosphoglycolate + H2O <=> Glycolate + Orthophosphate (R01334, EC 3.1.3.18). Catalysed by phosphoglycolate phosphatase: K0C01_07765, K0C01_10175; phosphoglycolate phosphatase: K0C01_00815.
  Glyoxylate + L-Glutamate => 2-Oxoglutarate + Glycine. Glycine + 2-Oxoglutarate <=> Glyoxylate + L-Glutamate (R00372, EC 2.6.1.44). Catalysed by alanine-glyoxylate transaminase / serine-glyoxylate transaminase / serine-pyruvate transaminase: K0C01_04420.
  Glyoxylate => Glycine. L-Alanine + Glyoxylate <=> Pyruvate + Glycine (R00369, EC 2.6.1.44). Catalysed by alanine-glyoxylate transaminase / serine-glyoxylate transaminase / serine-pyruvate transaminase: K0C01_04420.
  Glycine => L-Serine. 5,10-Methylenetetrahydrofolate + Glycine + H2O <=> Tetrahydrofolate + L-Serine (R00945, EC 2.1.2.1). Catalysed by glycine hydroxymethyltransferase: K0C01_03255.
  L-Serine + Glyoxylate <=> Hydroxypyruvate + Glycine (R00588, EC 2.6.1.45). Catalysed by alanine-glyoxylate transaminase / serine-glyoxylate transaminase / serine-pyruvate transaminase: K0C01_04420.
  Glycine => Ammonia. Glycine + Tetrahydrofolate + NAD+ <=> 5,10-Methylenetetrahydrofolate + Ammonia + CO2 + NADH + H+ (R01221, EC 1.4.1.27). Catalysed by glycine cleavage system P protein (glycine dehydrogenase) subunit 1: gcvPA (K0C01_03770), gcvPA (K0C01_09870); glycine cleavage system P protein (glycine dehydrogenase) subunit 2: gcvPB (K0C01_03765); dihydrolipoyl dehydrogenase: lpdA (K0C01_06000); glycine cleavage system T protein (aminomethyltransferase): gcvT (K0C01_03780); glycine cleavage system H protein: gcvH (K0C01_03775).
  Formate <=> CO2. Formate + NAD+ <=> H+ + CO2 + NADH (R00519, EC 1.17.1.9). Catalysed by formate dehydrogenase major subunit: fdhF (K0C01_00205), K0C01_05530, fdhF (K0C01_09565); formate dehydrogenase iron-sulfur subunit: K0C01_05535; formate dehydrogenase subunit gamma: K0C01_10495.
  D-Ribulose 1-phosphate <=> Glycerone phosphate + Glycolaldehyde (R12696, EC 4.1.2.-). Catalysed by ribulose 1-phosphate aldolase: K0C01_09325.
  L-Glutamate => L-Glutamine. ATP + L-Glutamate + Ammonia <=> ADP + Orthophosphate + L-Glutamine (R00253, EC 6.3.1.2). Catalysed by glutamine synthetase: glnA (K0C01_04440), glnA (K0C01_05570), K0C01_11820.
  L-Glutamine + 2-Oxoglutarate => L-Glutamate. 2 L-Glutamate + 2 Oxidized ferredoxin <=> L-Glutamine + 2-Oxoglutarate + 2 Reduced ferredoxin + 2 H+ (R00021, EC 1.4.7.1). Catalysed by glutamate synthase (ferredoxin): gltB (K0C01_03750).
  D-Glycerate => 2-Phospho-D-glycerate. D-Glycerate + ATP <=> 2-Phospho-D-glycerate + ADP (R08572, EC 2.7.1.165). Catalysed by glycerate 2-kinase: K0C01_09470.
  Acetate => Acetyl-CoA. ATP + Acetate + CoA <=> AMP + Diphosphate + Acetyl-CoA (R00235, EC 6.2.1.1). Catalysed by acetyl-CoA synthetase: acs (K0C01_00515), acs (K0C01_00525), K0C01_08670, K0C01_10915, K0C01_10920, K0C01_10925, K0C01_11875, K0C01_12335.

Modules complete in this genome:
  Glyoxylate cycle (M00012)
  Propanoyl-CoA metabolism, propanoyl-CoA => succinyl-CoA (M00741)
  Glycine cleavage system (M00621)
